A KEGG organism pathway
Organism: Wielerella bovis (Prokaryotes > Bacteria > Betaproteobacteria > Wielerella)
The steps and any description are KEGG's general ones. This genome's genes are matched to them by orthology.

Reaction sequence 1:
1. L-Glutamate => L-Glutamyl-tRNA(Glu). tRNA(Glu) + L-Glutamate + ATP <=> L-Glutamyl-tRNA(Glu) + Diphosphate + AMP (R05578, EC 6.1.1.17). Catalysed by glutamyl-tRNA synthetase: gltX (MIS45_05170).
2. L-Glutamyl-tRNA(Glu) => (S)-4-Amino-5-oxopentanoate. L-Glutamyl-tRNA(Glu) + NADPH + H+ <=> (S)-4-Amino-5-oxopentanoate + tRNA(Glu) + NADP+ (R04109, EC 1.2.1.70). Catalysed by glutamyl-tRNA reductase: hemA (MIS45_00445).
3. (S)-4-Amino-5-oxopentanoate => 5-Aminolevulinate. 5-Aminolevulinate <=> (S)-4-Amino-5-oxopentanoate (R02272, EC 5.4.3.8). Catalysed by glutamate-1-semialdehyde 2,1-aminomutase: hemL (MIS45_00720).
4. 5-Aminolevulinate => Porphobilinogen. 2 5-Aminolevulinate <=> Porphobilinogen + 2 H2O (R00036, EC 4.2.1.24). Catalysed by porphobilinogen synthase: hemB (MIS45_09920).
5. Porphobilinogen => Hydroxymethylbilane. 4 Porphobilinogen + H2O <=> Hydroxymethylbilane + 4 Ammonia (R00084, EC 2.5.1.61). Catalysed by hydroxymethylbilane synthase: hemC (MIS45_06255).
6. Hydroxymethylbilane => Uroporphyrinogen III. Hydroxymethylbilane <=> Uroporphyrinogen III + H2O (R03165, EC 4.2.1.75). Catalysed by uroporphyrinogen-III synthase: MIS45_06265.
7. Uroporphyrinogen III => Coproporphyrinogen III. Uroporphyrinogen III <=> Coproporphyrinogen III + 4 CO2 (R03197, EC 4.1.1.37). Catalysed by uroporphyrinogen decarboxylase: hemE (MIS45_03270).
8. Coproporphyrinogen III => Protoporphyrinogen IX. Coproporphyrinogen III + 2 S-Adenosyl-L-methionine <=> Protoporphyrinogen IX + 2 CO2 + 2 L-Methionine + 2 5'-Deoxyadenosine (R06895, EC 1.3.98.3). Catalysed by oxygen-independent coproporphyrinogen III oxidase: hemN (MIS45_08540).
9. Protoporphyrinogen IX => Protoporphyrin. Protoporphyrinogen IX + 3 Quinone <=> Protoporphyrin + 3 Hydroquinone (R09489, EC 1.3.5.3). Catalysed by menaquinone-dependent protoporphyrinogen oxidase: hemG (MIS45_04175).
10. Protoporphyrin => Heme. Protoporphyrin + Fe2+ <=> Heme + 2 H+ (R00310, EC 4.98.1.1). Catalysed by protoporphyrin/coproporphyrin ferrochelatase: hemH (MIS45_05985).

Reaction sequence 2 (genes listed for only part of it):
1. GTP => Formamidopyrimidine nucleoside triphosphate. GTP + H2O <=> Formamidopyrimidine nucleoside triphosphate (R00428, EC 3.5.4.16). Catalysed by GTP cyclohydrolase IB: folE2 (MIS45_02090).
2. Formamidopyrimidine nucleoside triphosphate => 2,5-Diaminopyrimidine nucleoside triphosphate. Formamidopyrimidine nucleoside triphosphate + H2O <=> 2,5-Diaminopyrimidine nucleoside triphosphate + Formate (R05046, EC 3.5.4.16). Catalysed by GTP cyclohydrolase IB: folE2.
3. 2,5-Diaminopyrimidine nucleoside triphosphate <=> 2,5-Diamino-6-(5'-triphosphoryl-3',4'-trihydroxy-2'-oxopentyl)-amino-4-oxopyrimidine (R05048, EC 3.5.4.16). Catalysed by GTP cyclohydrolase IB: folE2.
4. 2,5-Diamino-6-(5'-triphosphoryl-3',4'-trihydroxy-2'-oxopentyl)-amino-4-oxopyrimidine => 7,8-Dihydroneopterin 3'-triphosphate. 7,8-Dihydroneopterin 3'-triphosphate + H2O <=> 2,5-Diamino-6-(5'-triphosphoryl-3',4'-trihydroxy-2'-oxopentyl)-amino-4-oxopyrimidine (R04639, EC 3.5.4.16). Catalysed by GTP cyclohydrolase IB: folE2.
5. 7,8-Dihydroneopterin 3'-triphosphate => Dihydroneopterin phosphate. 7,8-Dihydroneopterin 3'-triphosphate + H2O <=> Dihydroneopterin phosphate + Diphosphate (R04638, EC 3.6.1.67). Catalysed by dihydroneopterin triphosphate diphosphatase: nudB (MIS45_07000).
6. Dihydroneopterin phosphate => 7,8-Dihydroneopterin. Reaction R04621. No gene is listed for this step.
7. 7,8-Dihydroneopterin => 6-(Hydroxymethyl)-7,8-dihydropterin. 7,8-Dihydroneopterin <=> Glycolaldehyde + 6-(Hydroxymethyl)-7,8-dihydropterin (R03504, EC 4.1.2.25). Catalysed by 7,8-dihydroneopterin aldolase/epimerase/oxygenase: folB (MIS45_03255).
8. 6-(Hydroxymethyl)-7,8-dihydropterin => 6-Hydroxymethyl-7,8-dihydropterin diphosphate. ATP + 6-(Hydroxymethyl)-7,8-dihydropterin <=> AMP + 6-Hydroxymethyl-7,8-dihydropterin diphosphate (R03503, EC 2.7.6.3). Catalysed by 2-amino-4-hydroxy-6-hydroxymethyldihydropteridine diphosphokinase: folK (MIS45_02990).
9. From the product of step 7: 6-(Hydroxymethyl)-7,8-dihydropterin => Dihydropteroate. 6-(Hydroxymethyl)-7,8-dihydropterin + 4-Aminobenzoate <=> Dihydropteroate + H2O (R03066, EC 2.5.1.15). Catalysed by dihydropteroate synthase: folP (MIS45_06175).
10. From the product of step 8: 6-Hydroxymethyl-7,8-dihydropterin diphosphate => Dihydropteroate. 6-Hydroxymethyl-7,8-dihydropterin diphosphate + 4-Aminobenzoate <=> Diphosphate + Dihydropteroate (R03067, EC 2.5.1.15). Catalysed by dihydropteroate synthase: folP.
11. Dihydropteroate => Dihydrofolate. ATP + Dihydropteroate + L-Glutamate <=> ADP + Orthophosphate + Dihydrofolate (R02237, EC 6.3.2.12, 6.3.2.17). Catalysed by dihydrofolate synthase / folylpolyglutamate synthase: folC (MIS45_04455).
12. Dihydrofolate <=> Tetrahydrofolate. Tetrahydrofolate + NAD+ <=> Dihydrofolate + NADH + H+ (R00936, EC 1.5.1.3). Catalysed by dihydrofolate reductase: MIS45_07090. Alternatively: Tetrahydrofolate + NADP+ <=> Dihydrofolate + NADPH + H+ (R00939, EC 1.5.1.3). Catalysed by dihydrofolate reductase: MIS45_07090.

Reaction sequence 3:
1. UMP <=> UDP. ATP + UMP <=> ADP + UDP (R00158, EC 2.7.4.22). Catalysed by uridylate kinase: pyrH (MIS45_01090).
2. UDP <=> UTP. ATP + UDP <=> ADP + UTP (R00156, EC 2.7.4.6). Catalysed by nucleoside-diphosphate kinase: ndk (MIS45_05275).
3. UTP => CTP. ATP + UTP + Ammonia <=> ADP + Orthophosphate + CTP (R00571, EC 6.3.4.2). Catalysed by CTP synthase: MIS45_07300. Alternatively: ATP + UTP + L-Glutamine + H2O <=> ADP + Orthophosphate + CTP + L-Glutamate (R00573, EC 6.3.4.2). Catalysed by CTP synthase: MIS45_07300.
4. CTP <=> CDP. ATP + CDP <=> ADP + CTP (R00570, EC 2.7.4.6). Catalysed by nucleoside-diphosphate kinase: ndk.

Reaction sequence 4:
1. Pantothenate => D-4'-Phosphopantothenate. ATP + Pantothenate <=> ADP + D-4'-Phosphopantothenate (R03018, EC 2.7.1.33). Catalysed by biotin---[acetyl-CoA-carboxylase] ligase / type III pantothenate kinase: MIS45_02350.
2. D-4'-Phosphopantothenate => (R)-4'-Phosphopantothenoyl-L-cysteine. CTP + D-4'-Phosphopantothenate + L-Cysteine <=> CMP + Diphosphate + (R)-4'-Phosphopantothenoyl-L-cysteine (R04231, EC 6.3.2.5). Catalysed by phosphopantothenoylcysteine decarboxylase / phosphopantothenate---cysteine ligase: coaBC (MIS45_06815).
3. (R)-4'-Phosphopantothenoyl-L-cysteine => Pantetheine 4'-phosphate. (R)-4'-Phosphopantothenoyl-L-cysteine <=> Pantetheine 4'-phosphate + CO2 (R03269, EC 4.1.1.36). Catalysed by phosphopantothenoylcysteine decarboxylase / phosphopantothenate---cysteine ligase: coaBC.
4. Pantetheine 4'-phosphate => Dephospho-CoA. ATP + Pantetheine 4'-phosphate <=> Diphosphate + Dephospho-CoA (R03035, EC 2.7.7.3). Catalysed by pantetheine-phosphate adenylyltransferase: coaD (MIS45_09010).
5. Dephospho-CoA => CoA. ATP + Dephospho-CoA <=> ADP + CoA (R00130, EC 2.7.1.24). Catalysed by dephospho-CoA kinase: coaE (MIS45_08735).

Reaction sequence 5:
1. IMP => N6-(1,2-Dicarboxyethyl)-AMP. GTP + IMP + L-Aspartate <=> GDP + Orthophosphate + N6-(1,2-Dicarboxyethyl)-AMP (R01135, EC 6.3.4.4). Catalysed by adenylosuccinate synthase: MIS45_06380.
2. N6-(1,2-Dicarboxyethyl)-AMP => AMP. N6-(1,2-Dicarboxyethyl)-AMP <=> Fumarate + AMP (R01083, EC 4.3.2.2). Catalysed by adenylosuccinate lyase: purB (MIS45_06900).
3. AMP => ADP. ATP + AMP <=> 2 ADP (R00127, EC 2.7.4.3). Catalysed by adenylate kinase: adk (MIS45_07800).
4. ADP => ATP. ATP + NDP <=> ADP + Nucleoside triphosphate (R00331, EC 2.7.4.6). Catalysed by nucleoside-diphosphate kinase: ndk.

Reaction sequence 6:
1. Tetrahydrofolate => 5,10-Methylenetetrahydrofolate. 5,10-Methylenetetrahydrofolate + Glycine + H2O <=> Tetrahydrofolate + L-Serine (R00945, EC 2.1.2.1). Catalysed by glycine hydroxymethyltransferase: MIS45_03780.
2. 5,10-Methylenetetrahydrofolate <=> 5,10-Methenyltetrahydrofolate. 5,10-Methylenetetrahydrofolate + NADP+ <=> 5,10-Methenyltetrahydrofolate + NADPH (R01220, EC 1.5.1.5). Catalysed by methylenetetrahydrofolate dehydrogenase (NADP+) / methenyltetrahydrofolate cyclohydrolase: folD (MIS45_05775).
3. 5,10-Methenyltetrahydrofolate <=> 10-Formyltetrahydrofolate. 5,10-Methenyltetrahydrofolate + H2O <=> 10-Formyltetrahydrofolate + H+ (R01655, EC 3.5.4.9). Catalysed by methylenetetrahydrofolate dehydrogenase (NADP+) / methenyltetrahydrofolate cyclohydrolase: folD.
4. 10-Formyltetrahydrofolate => Tetrahydrofolate. Tetrahydrofolate + Formate + ATP <=> ADP + Orthophosphate + 10-Formyltetrahydrofolate (R00943, EC 6.3.4.3). Catalysed by formate--tetrahydrofolate ligase: MIS45_09610.

Reaction sequence 7:
1. Octanoyl-[acp] => [Lipoyl-carrier protein E2]-N6-octanoyl-L-lysine. Octanoyl-[acp] + Lipoyl-carrier protein E2 <=> [Lipoyl-carrier protein E2]-N6-octanoyl-L-lysine + Acyl-carrier protein (R12427, EC 2.3.1.181). Catalysed by lipoyl(octanoyl) transferase: lipB (MIS45_09220).
2. [Lipoyl-carrier protein E2]-N6-octanoyl-L-lysine => Enzyme N6-(dihydrolipoyl)lysine. [Lipoyl-carrier protein E2]-N6-octanoyl-L-lysine + [Fe-S] cluster scaffold protein carrying a [4Fe-4S]2+ cluster + 2 S-Adenosyl-L-methionine + 2 Reduced [2Fe-2S] ferredoxin + 8 H+ <=> Enzyme N6-(dihydrolipoyl)lysine + [Fe-S] cluster scaffold protein + 2 Hydrogen sulfide + 4 Fe2+ + 2 L-Methionine + 2 5'-Deoxyadenosine + 2 Oxidized [2Fe-2S] ferredoxin (R12423, EC 2.8.1.8). Catalysed by lipoyl synthase: lipA (MIS45_09240).
3. From the substrate of step 1: Octanoyl-[acp] => [Glycine cleavage system H]-N6-octanoyl-L-lysine. Octanoyl-[acp] + Glycine cleavage system H <=> [Glycine cleavage system H]-N6-octanoyl-L-lysine + Acyl-carrier protein (R12428, EC 2.3.1.181). Catalysed by lipoyl(octanoyl) transferase: lipB.
4. [Glycine cleavage system H]-N6-octanoyl-L-lysine => Dihydrolipoylprotein. [Glycine cleavage system H]-N6-octanoyl-L-lysine + [Fe-S] cluster scaffold protein carrying a [4Fe-4S]2+ cluster + 2 S-Adenosyl-L-methionine + 2 Reduced [2Fe-2S] ferredoxin + 8 H+ <=> Dihydrolipoylprotein + [Fe-S] cluster scaffold protein + 2 Hydrogen sulfide + 4 Fe2+ + 2 L-Methionine + 2 5'-Deoxyadenosine + 2 Oxidized [2Fe-2S] ferredoxin (R12424, EC 2.8.1.8). Catalysed by lipoyl synthase: lipA.

Reaction sequence 8:
1. L-Glutamate => gamma-L-Glutamyl-L-cysteine. ATP + L-Glutamate + L-Cysteine <=> ADP + Orthophosphate + gamma-L-Glutamyl-L-cysteine (R00894, EC 6.3.2.2). Catalysed by glutamate---cysteine ligase: gshA (MIS45_10145).
2. gamma-L-Glutamyl-L-cysteine => Glutathione. ATP + gamma-L-Glutamyl-L-cysteine + Glycine <=> ADP + Orthophosphate + Glutathione (R00497, EC 6.3.2.3). Catalysed by glutathione synthase: gshB (MIS45_07045).

Reaction sequence 9 (genes listed for only part of it):
1. Malonyl-[acyl-carrier protein] => Malonyl-[acp] methyl ester. S-Adenosyl-L-methionine + Malonyl-[acyl-carrier protein] <=> S-Adenosyl-L-homocysteine + Malonyl-[acp] methyl ester (R09543, EC 2.1.1.197). Catalysed by malonyl-CoA O-methyltransferase: MIS45_03060.
2. Malonyl-[acp] methyl ester => 3-Ketoglutaryl-[acp] methyl ester. Malonyl-[acp] methyl ester + Malonyl-[acyl-carrier protein] <=> 3-Ketoglutaryl-[acp] methyl ester + CO2 + Acyl-carrier protein (R10115, EC 2.3.1.179). Catalysed by 3-oxoacyl-[acyl-carrier-protein] synthase II: fabF (MIS45_10750).
3. 3-Ketoglutaryl-[acp] methyl ester => 3-Hydroxyglutaryl-[acp] methyl ester. 3-Ketoglutaryl-[acp] methyl ester + NADPH + H+ <=> 3-Hydroxyglutaryl-[acp] methyl ester + NADP+ (R10116, EC 1.1.1.100). Catalysed by 3-oxoacyl-[acyl-carrier protein] reductase: fabG (MIS45_04810).
4. 3-Hydroxyglutaryl-[acp] methyl ester => Enoylglutaryl-[acp] methyl ester. 3-Hydroxyglutaryl-[acp] methyl ester <=> Enoylglutaryl-[acp] methyl ester + H2O (R10117, EC 4.2.1.59). Catalysed by 3-hydroxyacyl-[acyl-carrier-protein] dehydratase: fabZ (MIS45_00980).
5. Enoylglutaryl-[acp] methyl ester => Glutaryl-[acp] methyl ester. Enoylglutaryl-[acp] methyl ester + NADPH + H+ <=> Glutaryl-[acp] methyl ester + NADP+ (R10118, EC 1.3.1.10). Catalysed by enoyl-[acyl-carrier protein] reductase I: fabI (MIS45_05660).
6. Glutaryl-[acp] methyl ester => 3-Ketopimeloyl-[acp] methyl ester. Glutaryl-[acp] methyl ester + Malonyl-[acyl-carrier protein] <=> 3-Ketopimeloyl-[acp] methyl ester + CO2 + Acyl-carrier protein (R10119, EC 2.3.1.179). Catalysed by 3-oxoacyl-[acyl-carrier-protein] synthase II: fabF.
7. 3-Ketopimeloyl-[acp] methyl ester => 3-Hydroxypimeloyl-[acp] methyl ester. 3-Ketopimeloyl-[acp] methyl ester + NADPH + H+ <=> 3-Hydroxypimeloyl-[acp] methyl ester + NADP+ (R10120, EC 1.1.1.100). Catalysed by 3-oxoacyl-[acyl-carrier protein] reductase: fabG.
8. 3-Hydroxypimeloyl-[acp] methyl ester => Enoylpimeloyl-[acp] methyl ester. 3-Hydroxypimeloyl-[acp] methyl ester <=> Enoylpimeloyl-[acp] methyl ester + H2O (R10121, EC 4.2.1.59). Catalysed by 3-hydroxyacyl-[acyl-carrier-protein] dehydratase: fabZ.
9. Enoylpimeloyl-[acp] methyl ester => Pimeloyl-[acyl-carrier protein] methyl ester. Enoylpimeloyl-[acp] methyl ester + NADPH + H+ <=> Pimeloyl-[acyl-carrier protein] methyl ester + NADP+ (R10122, EC 1.3.1.10). Catalysed by enoyl-[acyl-carrier protein] reductase I: fabI.
10. Pimeloyl-[acyl-carrier protein] methyl ester => Pimeloyl-[acyl-carrier protein]. Reaction R09725. No gene is listed for this step.

Reaction sequence 10 (genes listed for only part of it):
1. GTP => 2,5-Diamino-6-(5-phospho-D-ribosylamino)pyrimidin-4(3H)-one. GTP + 4 H2O <=> Formate + 2,5-Diamino-6-(5-phospho-D-ribosylamino)pyrimidin-4(3H)-one + 2 Orthophosphate (R00425, EC 3.5.4.25). Catalysed by GTP cyclohydrolase II: ribA (MIS45_02540); 3,4-dihydroxy 2-butanone 4-phosphate synthase / GTP cyclohydrolase II: ribB (MIS45_05945).
2. 2,5-Diamino-6-(5-phospho-D-ribosylamino)pyrimidin-4(3H)-one => 5-Amino-6-(5'-phosphoribosylamino)uracil. 2,5-Diamino-6-(5-phospho-D-ribosylamino)pyrimidin-4(3H)-one + H2O <=> 5-Amino-6-(5'-phosphoribosylamino)uracil + Ammonia (R03459, EC 3.5.4.26). Catalysed by diaminohydroxyphosphoribosylaminopyrimidine deaminase / 5-amino-6-(5-phosphoribosylamino)uracil reductase: ribD (MIS45_10095).
3. 5-Amino-6-(5'-phosphoribosylamino)uracil => 5-Amino-6-(5'-phospho-D-ribitylamino)uracil. 5-Amino-6-(5'-phospho-D-ribitylamino)uracil + NADP+ <=> 5-Amino-6-(5'-phosphoribosylamino)uracil + NADPH + H+ (R03458, EC 1.1.1.193). Catalysed by diaminohydroxyphosphoribosylaminopyrimidine deaminase / 5-amino-6-(5-phosphoribosylamino)uracil reductase: ribD.
4. 5-Amino-6-(5'-phospho-D-ribitylamino)uracil => 5-Amino-6-(1-D-ribitylamino)uracil. Reaction R07280. No gene is listed for this step.
5. New starting compound: D-Ribulose 5-phosphate => L-3,4-Dihydroxybutan-2-one 4-phosphate. D-Ribulose 5-phosphate <=> L-3,4-Dihydroxybutan-2-one 4-phosphate + Formate (R07281, EC 4.1.99.12). Catalysed by 3,4-dihydroxy 2-butanone 4-phosphate synthase / GTP cyclohydrolase II: ribB.
6. 5-Amino-6-(1-D-ribitylamino)uracil + L-3,4-Dihydroxybutan-2-one 4-phosphate => 6,7-Dimethyl-8-(D-ribityl)lumazine. 5-Amino-6-(1-D-ribitylamino)uracil + L-3,4-Dihydroxybutan-2-one 4-phosphate <=> 6,7-Dimethyl-8-(D-ribityl)lumazine + 2 H2O + Orthophosphate (R04457, EC 2.5.1.78). Catalysed by 6,7-dimethyl-8-ribityllumazine synthase: ribH (MIS45_03000).
7. 6,7-Dimethyl-8-(D-ribityl)lumazine => Riboflavin. 2 6,7-Dimethyl-8-(D-ribityl)lumazine <=> Riboflavin + 5-Amino-6-(1-D-ribitylamino)uracil (R00066, EC 2.5.1.9). Catalysed by riboflavin synthase: MIS45_06385.
8. Riboflavin => FMN. ATP + Riboflavin <=> ADP + FMN (R00549, EC 2.7.1.26). Catalysed by riboflavin kinase / FMN adenylyltransferase: ribF (MIS45_10025).
9. FMN => FAD. ATP + FMN <=> Diphosphate + FAD (R00161, EC 2.7.7.2). Catalysed by riboflavin kinase / FMN adenylyltransferase: ribF.

Reaction sequence 11 (genes listed for only part of it):
1. Chorismate <=> 4-Hydroxybenzoate. 4-Hydroxybenzoate + Pyruvate <=> Chorismate (R01302, EC 4.1.3.40). Catalysed by chorismate lyase: MIS45_10475.
2. 4-Hydroxybenzoate + all-trans-Polyprenyl diphosphate => 4-Hydroxy-3-polyprenylbenzoate. all-trans-Polyprenyl diphosphate + 4-Hydroxybenzoate <=> 4-Hydroxy-3-polyprenylbenzoate + Diphosphate (R05000, EC 2.5.1.39). Catalysed by 4-hydroxybenzoate polyprenyltransferase: ubiA (MIS45_04610).
3. 4-Hydroxy-3-polyprenylbenzoate => 2-Polyprenylphenol. 2-Polyprenylphenol + CO2 <=> 4-Hydroxy-3-polyprenylbenzoate (R04985, EC 4.1.1.98). Catalysed by 4-hydroxy-3-polyprenylbenzoate decarboxylase: ubiD (MIS45_09620); flavin prenyltransferase: MIS45_05425.
4. 2-Polyprenylphenol => 2-Polyprenyl-6-hydroxyphenol. Reaction R08768. No gene is listed for this step.
5. 2-Polyprenyl-6-hydroxyphenol => 2-Polyprenyl-6-methoxyphenol. 2-Polyprenyl-6-hydroxyphenol + S-Adenosyl-L-methionine <=> 2-Polyprenyl-6-methoxyphenol + S-Adenosyl-L-homocysteine (R08769, EC 2.1.1.222). Catalysed by 2-polyprenyl-6-hydroxyphenyl methylase / 3-demethylubiquinone-9 3-methyltransferase: ubiG (MIS45_10200).
6. 2-Polyprenyl-6-methoxyphenol => 2-Methoxy-6-all-trans-polyprenyl-1,4-benzoquinol. Reaction R12658. No gene is listed for this step.
7. 2-Methoxy-6-all-trans-polyprenyl-1,4-benzoquinol => 5-Methoxy-2-methyl-3-(all-trans-polyprenyl)benzene-1,4-diol. S-Adenosyl-L-methionine + 2-Methoxy-6-all-trans-polyprenyl-1,4-benzoquinol <=> S-Adenosyl-L-homocysteine + 5-Methoxy-2-methyl-3-(all-trans-polyprenyl)benzene-1,4-diol (R09737, EC 2.1.1.201). Catalysed by demethylmenaquinone methyltransferase / 2-methoxy-6-polyprenyl-1,4-benzoquinol methylase: ubiE (MIS45_10335).
8. 5-Methoxy-2-methyl-3-(all-trans-polyprenyl)benzene-1,4-diol => 3-Demethylubiquinol. Reaction R12067. No gene is listed for this step.
9. 3-Demethylubiquinol => Ubiquinol. S-Adenosyl-L-methionine + 3-Demethylubiquinol <=> S-Adenosyl-L-homocysteine + Ubiquinol (R12657, EC 2.1.1.64). Catalysed by 2-polyprenyl-6-hydroxyphenyl methylase / 3-demethylubiquinone-9 3-methyltransferase: ubiG.

Reaction sequence 12 (genes listed for only part of it):
1. L-Glutamine => Carbamoyl phosphate. Reaction R00575. No gene is listed for this step.
2. Carbamoyl phosphate => N-Carbamoyl-L-aspartate. Carbamoyl phosphate + L-Aspartate <=> Orthophosphate + N-Carbamoyl-L-aspartate (R01397, EC 2.1.3.2). Catalysed by aspartate carbamoyltransferase catalytic subunit: pyrB (MIS45_05650); aspartate carbamoyltransferase regulatory subunit: pyrI (MIS45_05655).
3. N-Carbamoyl-L-aspartate => (S)-Dihydroorotate. (S)-Dihydroorotate + H2O <=> N-Carbamoyl-L-aspartate (R01993, EC 3.5.2.3). Catalysed by dihydroorotase: pyrC (MIS45_08605).
4. (S)-Dihydroorotate => Orotate. (S)-Dihydroorotate + Quinone <=> Orotate + Hydroquinone (R01868, EC 1.3.5.2). Catalysed by dihydroorotate dehydrogenase: MIS45_04760.
5. Orotate + 5-Phospho-alpha-D-ribose 1-diphosphate => Orotidine 5'-phosphate. Orotidine 5'-phosphate + Diphosphate <=> Orotate + 5-Phospho-alpha-D-ribose 1-diphosphate (R01870, EC 2.4.2.10). Catalysed by orotate phosphoribosyltransferase: pyrE (MIS45_05315).
6. Orotidine 5'-phosphate => UMP. Orotidine 5'-phosphate <=> UMP + CO2 (R00965, EC 4.1.1.23). Catalysed by orotidine-5'-phosphate decarboxylase: pyrF (MIS45_07490).

Reaction sequence 13 (genes listed for only part of it):
1. D-Erythrose 4-phosphate <=> 4-Phospho-D-erythronate. Reaction R01825. No gene is listed for this step.
2. 4-Phospho-D-erythronate <=> 2-Oxo-3-hydroxy-4-phosphobutanoate. Reaction R04210. No gene is listed for this step.
3. 2-Oxo-3-hydroxy-4-phosphobutanoate <=> O-Phospho-4-hydroxy-L-threonine. O-Phospho-4-hydroxy-L-threonine + 2-Oxoglutarate <=> 2-Oxo-3-hydroxy-4-phosphobutanoate + L-Glutamate (R05085, EC 2.6.1.52). Catalysed by phosphoserine aminotransferase: serC (MIS45_04815).
4. O-Phospho-4-hydroxy-L-threonine => 2-Amino-3-oxo-4-phosphonooxybutyrate. O-Phospho-4-hydroxy-L-threonine + NAD+ <=> 2-Amino-3-oxo-4-phosphonooxybutyrate + NADH + H+ (R05681, EC 1.1.1.262). Catalysed by 4-hydroxythreonine-4-phosphate dehydrogenase: pdxA (MIS45_01125).
5. 2-Amino-3-oxo-4-phosphonooxybutyrate => 3-Amino-2-oxopropyl phosphate. 2-Amino-3-oxo-4-phosphonooxybutyrate <=> 3-Amino-2-oxopropyl phosphate + CO2 (R07406, EC 1.1.1.262). Catalysed by 4-hydroxythreonine-4-phosphate dehydrogenase: pdxA.
6. 3-Amino-2-oxopropyl phosphate => Pyridoxine phosphate. 3-Amino-2-oxopropyl phosphate + 1-Deoxy-D-xylulose 5-phosphate <=> Pyridoxine phosphate + Orthophosphate + 2 H2O (R05838, EC 2.6.99.2). Catalysed by pyridoxine 5-phosphate synthase: pdxJ (MIS45_06635).
7. Pyridoxine phosphate => Pyridoxal phosphate. Pyridoxine phosphate + Oxygen <=> Hydrogen peroxide + Pyridoxal phosphate (R00278, EC 1.4.3.5). Catalysed by pyridoxamine 5'-phosphate oxidase: pdxH (MIS45_00440).

Reaction sequence 14 (genes listed for only part of it):
1. L-Valine <=> 3-Methyl-2-oxobutanoic acid. L-Valine + 2-Oxoglutarate <=> 3-Methyl-2-oxobutanoic acid + L-Glutamate (R01214, EC 2.6.1.42). Catalysed by branched-chain amino acid aminotransferase: MIS45_08485.
2. 3-Methyl-2-oxobutanoic acid => 2-Dehydropantoate. 5,10-Methylenetetrahydrofolate + 3-Methyl-2-oxobutanoic acid + H2O <=> Tetrahydrofolate + 2-Dehydropantoate (R01226, EC 2.1.2.11). Catalysed by 3-methyl-2-oxobutanoate hydroxymethyltransferase: panB (MIS45_05605).
3. 2-Dehydropantoate => (R)-Pantoate. Reaction R02472. No gene is listed for this step.
4. New starting compound: L-Aspartate => beta-Alanine. Reaction R00489. No gene is listed for this step.
5. (R)-Pantoate + beta-Alanine => Pantothenate. ATP + (R)-Pantoate + beta-Alanine <=> AMP + Diphosphate + Pantothenate (R02473, EC 6.3.2.1). Catalysed by pantoate--beta-alanine ligase: panC (MIS45_05895).

Further reactions:
  Uroporphyrinogen III => Precorrin 2. 2 S-Adenosyl-L-methionine + Uroporphyrinogen III <=> 2 S-Adenosyl-L-homocysteine + Precorrin 2 (R03194, EC 2.1.1.107). Catalysed by uroporphyrin-III C-methyltransferase: MIS45_06270.
  1,4-Dihydroxy-2-naphthoate + all-trans-Polyprenyl diphosphate => Demethylmenaquinol. all-trans-Polyprenyl diphosphate + 1,4-Dihydroxy-2-naphthoate <=> Demethylmenaquinol + Diphosphate + CO2 (R10757, EC 2.5.1.74). Catalysed by 1,4-dihydroxy-2-naphthoate polyprenyltransferase: menA (MIS45_08155).
  Demethylmenaquinol => Menaquinol. Demethylmenaquinol + S-Adenosyl-L-methionine <=> Menaquinol + S-Adenosyl-L-homocysteine (R09736, EC 2.1.1.163). Catalysed by demethylmenaquinone methyltransferase / 2-methoxy-6-polyprenyl-1,4-benzoquinol methylase: ubiE.
  Coproporphyrin III => Fe-coproporphyrin III. Fe-coproporphyrin III + 2 H+ <=> Coproporphyrin III + Fe2+ (R11329, EC 4.99.1.9). Catalysed by protoporphyrin/coproporphyrin ferrochelatase: hemH.
  Nicotinate D-ribonucleotide => Deamino-NAD+. ATP + Nicotinate D-ribonucleotide <=> Diphosphate + Deamino-NAD+ (R03005, EC 2.7.7.18). Catalysed by nicotinate-nucleotide adenylyltransferase: nadD (MIS45_10605).
  Deamino-NAD+ => NAD+. ATP + Deamino-NAD+ + Ammonia <=> AMP + Diphosphate + NAD+ (R00189, EC 6.3.1.5). Catalysed by NAD+ synthase: nadE (MIS45_10250).
  D-Glucose 1-phosphate => UDP-glucose. UTP + D-Glucose 1-phosphate <=> Diphosphate + UDP-glucose (R00289, EC 2.7.7.9). Catalysed by UTP--glucose-1-phosphate uridylyltransferase: galU (MIS45_01900).
  Thiamine => Thiamin diphosphate. ATP + Thiamine <=> AMP + Thiamin diphosphate (R00619, EC 2.7.6.2). Catalysed by thiamine pyrophosphokinase: MIS45_09570.
  (2R)-3-Sulfolactate => 3-Sulfopyruvate. (2R)-3-Sulfolactate + NAD+ <=> 3-Sulfopyruvate + NADH + H+ (R07136, EC 1.1.1.337). Catalysed by L-2-hydroxycarboxylate dehydrogenase (NAD+): MIS45_08080.
  3-Aminopropanal => beta-Alanine. 3-Aminopropanal + NAD+ + H2O <=> beta-Alanine + NADH + H+ (R00904, EC 1.2.1.3). Catalysed by aldehyde dehydrogenase (NAD+): MIS45_00690.
  Chorismate => 4-Amino-4-deoxychorismate. Chorismate + L-Glutamine <=> 4-Amino-4-deoxychorismate + L-Glutamate (R01716, EC 2.6.1.85). Catalysed by para-aminobenzoate synthetase / 4-amino-4-deoxychorismate lyase: MIS45_10100.
  4-Amino-4-deoxychorismate => 4-Aminobenzoate. 4-Amino-4-deoxychorismate <=> 4-Aminobenzoate + Pyruvate (R05553, EC 4.1.3.38). Catalysed by para-aminobenzoate synthetase / 4-amino-4-deoxychorismate lyase: MIS45_10100.
  GTP => 7,8-Dihydroneopterin 3'-triphosphate. GTP + H2O <=> 7,8-Dihydroneopterin 3'-triphosphate + Formate (R00424, EC 3.5.4.16). Catalysed by GTP cyclohydrolase IB: folE2.
  NAD+ => NADP+. ATP + NAD+ <=> ADP + NADP+ (R00104, EC 2.7.1.23). Catalysed by NAD+ kinase: MIS45_08865.
  Dihydrofolate <=> Folate. Dihydrofolate + NAD+ <=> Folate + NADH + H+ (R02235, EC 1.5.1.3). Catalysed by dihydrofolate reductase: MIS45_07090.
  Folate => Tetrahydrofolate. Tetrahydrofolate + 2 NAD+ <=> Folate + 2 NADH + 2 H+ (R00937, EC 1.5.1.3). Catalysed by dihydrofolate reductase: MIS45_07090.
  Tetrahydrofolate <=> THF-L-glutamate. ATP + Tetrahydrofolate + L-Glutamate <=> ADP + Orthophosphate + THF-L-glutamate (R00942, EC 6.3.2.17). Catalysed by dihydrofolate synthase / folylpolyglutamate synthase: folC.
  Folate => Tetrahydrofolate. Tetrahydrofolate + 2 NADP+ <=> Folate + 2 NADPH + 2 H+ (R00940, EC 1.5.1.3). Catalysed by dihydrofolate reductase: MIS45_07090.
  Dihydrofolate <=> Folate. Dihydrofolate + NADP+ <=> Folate + NADPH + H+ (R02236, EC 1.5.1.3). Catalysed by dihydrofolate reductase: MIS45_07090.
  Enzyme N6-(dihydrolipoyl)lysine <=> Enzyme N6-(lipoyl)lysine. Enzyme N6-(dihydrolipoyl)lysine + NAD+ <=> Enzyme N6-(lipoyl)lysine + NADH + H+ (R07618, EC 1.8.1.4). Catalysed by dihydrolipoyl dehydrogenase: lpdA (MIS45_04615), MIS45_08680.
  L-Methionine => S-Adenosyl-L-methionine. Orthophosphate + Diphosphate + S-Adenosyl-L-methionine <=> ATP + L-Methionine + H2O (R00177, EC 2.5.1.6). Catalysed by S-adenosylmethionine synthetase: metK (MIS45_03910).
  Nicotinamide => Nicotinate. Nicotinamide + H2O <=> Nicotinate + Ammonia (R01268, EC 3.5.1.19). Catalysed by nicotinamidase/pyrazinamidase: MIS45_00280.
  Nicotinate => Nicotinate D-ribonucleotide. Nicotinate D-ribonucleotide + Diphosphate + ADP + Orthophosphate <=> Nicotinate + 5-Phospho-alpha-D-ribose 1-diphosphate + ATP + H2O + H+ (R01724, EC 6.3.4.21). Catalysed by nicotinate phosphoribosyltransferase: pncB (MIS45_04605).
  L-Cysteine => [Enzyme]-S-sulfanylcysteine. [Enzyme]-cysteine + L-Cysteine <=> [Enzyme]-S-sulfanylcysteine + L-Alanine (R07460, EC 2.8.1.7). Catalysed by cysteine desulfurase: MIS45_04270.
  7,8-Dihydrobiopterin => Tetrahydrobiopterin. Tetrahydrobiopterin + NADP+ <=> 7,8-Dihydrobiopterin + NADPH + H+ (R11765, EC 1.5.1.3). Catalysed by dihydrofolate reductase: MIS45_07090.
  THF-polyglutamate <=> THF-polyglutamate. ATP + THF-polyglutamate(n) + L-Glutamate <=> ADP + Orthophosphate + THF-polyglutamate(n+1) (R04241, EC 6.3.2.17). Catalysed by dihydrofolate synthase / folylpolyglutamate synthase: folC.

The pathway described above: Biosynthesis of cofactors - Wielerella bovis
KEGG pathway wbo01240
Class: Pathway map

Modules complete in this genome:
  Tetrahydrofolate biosynthesis, GTP => THF (M00126)
  Adenine ribonucleotide biosynthesis, IMP => ADP,ATP (M00049)
  Pyrimidine ribonucleotide biosynthesis, UMP => UDP/UTP,CDP/CTP (M00052)
  C1-unit interconversion, prokaryotes (M00140)
  Glutathione biosynthesis, glutamate => glutathione (M00118)
  Coenzyme A biosynthesis, pantothenate => CoA (M00120)
  Heme biosynthesis, plants and bacteria, glutamate => heme (M00121)
  Lipoic acid biosynthesis, plants and bacteria, octanoyl-ACP => dihydrolipoyl-E2/H (M00881)
